Path2Models BMID000000140628: Aminoacyl-tRNA biosynthesis
Organism: Burkholderia pseudomallei (strain 1106a)
26 reactions and 61 genes.
The model assigns no subsystems; reactions are grouped by the KEGG pathway of their KEGG reaction, so a group may be only a fragment of its pathway. Arrows are two-way because the pipeline did not curate directions.

1. selenophosphate:L-seryl-tRNASec selenium transferase (MNXR55909_i), EC 2.9.1.1
   H(+) + phosphate + L-selenocysteinyl-tRNA(Sec) <-> selenophosphate + L-seryl-tRNA(Sec)  (intracellular)
   Genes: BURPS1106A_A2255 or MetaCyc_GHVF_6338_MONOMER
   KEGG R08219

2. L-serine:tRNASec ligase (AMP-forming) (MNXR60695_i), EC 6.1.1.11
   H(+) + ATP + L-serine + tRNA(Sec) <-> diphosphate(3-) + AMP + L-seryl-tRNA(Sec)  (intracellular)
   Genes: BURPS1106A_3038 or MetaCyc_GHVF_3038_MONOMER
   KEGG R08218

3. L-glutamate:tRNA(Glu) ligase (AMP-forming) (MNXR48752_i), EC 6.1.1.17, 6.1.1.24
   ATP + L-glutamate + tRNA(Glu) <-> diphosphate(3-) + AMP + L-glutamyl-tRNA(Glu)  (intracellular)
   Genes: BURPS1106A_2541 or MetaCyc_GHVF_2540_MONOMER
   KEGG R05578

4. Glu-tRNA(Gln):L-glutamine amido-ligase(ADP-forming) (MNXR59559_i), EC 6.3.5.7
   H2O + ATP + L-glutamine zwitterion + L-glutamyl-tRNA(Glu) <-> 2 H(+) + ADP + L-glutamate + Gln-tRNA(Gln) + phosphate  (intracellular)
   Genes: BURPS1106A_0182 or BURPS1106A_0183 or BURPS1106A_0184 or MetaCyc_GHVF_182_MONOMER or MetaCyc_GHVF_183_MONOMER or MetaCyc_GHVF_184_MONOMER
   KEGG R03905

5. L-Glutamine:tRNA(Gln) ligase (AMP-forming) (MNXR35885_i), EC 6.1.1.18
   H(+) + diphosphate(3-) + AMP + Gln-tRNA(Gln) <-> ATP + L-glutamine zwitterion + tRNA(Gln)  (intracellular)
   Genes: BURPS1106A_1655 or MetaCyc_GHVF_1656_MONOMER
   KEGG R03652

6. Asp-tRNA(Asn):L-glutamine amido-ligase (ADP-forming) (MNXR36000_i), EC 6.3.5.6
   H2O + ATP + L-glutamine zwitterion + L-aspartyl-tRNA(Asn) <-> 2 H(+) + ADP + L-glutamate + Asn-tRNA(Asn) + phosphate  (intracellular)
   Genes: BURPS1106A_0182 or BURPS1106A_0183 or BURPS1106A_0184
   KEGG R04212

7. L-Asparagine:tRNA(Asn) ligase (AMP-forming) (MNXR48605_i), EC 6.1.1.22
   H(+) + diphosphate(3-) + AMP + Asn-tRNA(Asn) <-> L-asparagine zwitterion + ATP + tRNA(Asn)  (intracellular)
   KEGG R03648

8. L-Glutamate:tRNA(Gln) ligase (AMP-forming) (MNXR59509_i), EC 6.1.1.24
   H(+) + ATP + tRNA(Gln) + L-glutamate <-> diphosphate(3-) + AMP + L-glutamyl-tRNA(Glu)  (intracellular)
   Genes: MetaCyc_GHVF_2540_MONOMER
   KEGG R03651

9. L-Isoleucine:tRNA(Ile) ligase (AMP-forming) (MNXR48610_i), EC 6.1.1.5
   H(+) + diphosphate(3-) + AMP + L-isoleucyl-tRNA(Ile) <-> L-isoleucine zwitterion + ATP + tRNA(Ile)  (intracellular)
   Genes: BURPS1106A_0971 or BURPS1106A_A1783 or MetaCyc_GHVF_5866_MONOMER or MetaCyc_GHVF_970_MONOMER
   KEGG R03656

10. L-Histidine:tRNA(His) ligase (AMP-forming) (MNXR48609_i), EC 6.1.1.21
   H(+) + diphosphate(3-) + AMP + L-histidyl-tRNA(His) <-> L-histidine zwitterion + ATP + tRNA(His)  (intracellular)
   Genes: BURPS1106A_2227 or MetaCyc_GHVF_2227_MONOMER
   KEGG R03655

11. L-Phenylalanine:tRNA(Ala) ligase (AMP-forming) (MNXR48614_i), EC 6.1.1.20
   H(+) + diphosphate(3-) + AMP + L-phenylalanyl-tRNA(Phe) <-> ATP + tRNA(Phe) + L-phenylalanine  (intracellular)
   Genes: BURPS1106A_1739 or BURPS1106A_1740 or MetaCyc_GHVF_1740_MONOMER or MetaCyc_GHVF_1741_MONOMER
   KEGG R03660

12. L-Arginine:tRNA(Arg) ligase (AMP-forming) (MNXR48603_i), EC 6.1.1.19
   2 H(+) + diphosphate(3-) + AMP + Arg-tRNA(Arg) <-> ATP + L-argininium(1+) + tRNA(Arg)  (intracellular)
   Genes: BURPS1106A_0430 or MetaCyc_GHVF_429_MONOMER
   KEGG R03646

13. L-Cysteine:tRNA(Cys) ligase (AMP-forming) (MNXR55176_i), EC 6.1.1.16
   H(+) + ATP + L-cysteine zwitterion + tRNA(Cys) <-> diphosphate(3-) + AMP + L-cysteinyl-tRNA(Cys)  (intracellular)
   Genes: BURPS1106A_2596 or MetaCyc_GHVF_2595_MONOMER
   KEGG R03650

14. glycine:tRNA(Gly) ligase (AMP-forming) (MNXR48608_i), EC 6.1.1.14
   H(+) + diphosphate(3-) + AMP + glycyl-tRNA(Gly) <-> glycine + ATP + tRNA(Gly)  (intracellular)
   Genes: BURPS1106A_0716 or BURPS1106A_0717 or MetaCyc_GHVF_715_MONOMER or MetaCyc_GHVF_716_MONOMER
   KEGG R03654

15. L-Aspartate:tRNA(Asp) ligase (AMP-forming) (MNXR55086_i), EC 6.1.1.12, 6.1.1.23
   ATP + L-aspartate(1-) + tRNA(Asp) <-> diphosphate(3-) + AMP + L-aspartyl-tRNA(Asn)  (intracellular)
   Genes: BURPS1106A_0691 or MetaCyc_GHVF_690_MONOMER
   KEGG R05577

16. L-Serine:tRNA(Ser) ligase (AMP-forming) (MNXR48615_i), EC 6.1.1.11
   H(+) + diphosphate(3-) + AMP + L-seryl-tRNA(Ser) <-> ATP + L-serine + tRNA(Ser)  (intracellular)
   Genes: BURPS1106A_3038 or MetaCyc_GHVF_3038_MONOMER
   KEGG R03662

17. L-Methionine:tRNAMet ligase (AMP-forming) (MNXR48613_i), EC 6.1.1.10
   H(+) + diphosphate(3-) + AMP + Met-tRNA(Met) <-> ATP + L-methionine zwitterion + tRNA(Met)  (intracellular)
   Genes: BURPS1106A_1057 or MetaCyc_GHVF_1056_MONOMER
   KEGG R03659

18. L-Valine:tRNAVal ligase (AMP-forming) (MNXR50045_i), EC 6.1.1.9
   H(+) + diphosphate(3-) + AMP + L-valyl-tRNA(Val) <-> L-valine zwitterion + ATP + tRNA(Val)  (intracellular)
   Genes: BURPS1106A_1691 or MetaCyc_GHVF_1692_MONOMER
   KEGG R03665

19. L-Alanine:tRNA(Ala) ligase (AMP-forming) (MNXR39686_i), EC 6.1.1.7
   H(+) + diphosphate(3-) + AMP + Ala-tRNA(Ala) <-> ATP + L-alanine zwitterion + tRNA(Ala)  (intracellular)
   Genes: BURPS1106A_1660 or BURPS1106A_A1785 or MetaCyc_GHVF_1661_MONOMER
   KEGG R03038

20. L-Lysine:tRNALys ligase (AMP-forming) (MNXR55679_i), EC 6.1.1.6
   H(+) + ATP + L-lysinium(1+) + MNXM95609 <-> diphosphate(3-) + AMP + L-lysyl-tRNA(Lys)  (intracellular)
   Genes: BURPS1106A_2645 or MetaCyc_GHVF_2645_MONOMER
   KEGG R03658

21. L-Leucine:tRNA(Leu) ligase (AMP-forming) (MNXR48611_i), EC 6.1.1.4
   H(+) + diphosphate(3-) + AMP + Leu-tRNA(Leu) <-> L-leucine zwitterion + ATP + tRNA(Leu)  (intracellular)
   Genes: BURPS1106A_3450 or BURPS1106A_A1134 or MetaCyc_GHVF_5218_MONOMER or MetaCyc_GHVF_3450_MONOMER
   KEGG R03657

22. L-Threonine:tRNA(Thr) ligase (AMP-forming) (MNXR48616_i), EC 6.1.1.3
   H(+) + diphosphate(3-) + AMP + L-threonyl-tRNA(Thr) <-> L-threonine zwitterion + ATP + tRNA(Thr)  (intracellular)
   Genes: BURPS1106A_1735 or MetaCyc_GHVF_1736_MONOMER
   KEGG R03663

23. L-Tryptophan -tRNA(Trp) ligase (AMP-forming) (MNXR48617_i), EC 6.1.1.2
   H(+) + diphosphate(3-) + AMP + L-tryptophyl-tRNA(Trp) <-> ATP + tRNA(Trp) + L-tryptophan zwitterion  (intracellular)
   Genes: BURPS1106A_2621 or BURPS1106A_A2528 or MetaCyc_GHVF_6610_MONOMER or MetaCyc_GHVF_2620_MONOMER
   KEGG R03664

24. L-Tyrosine:tRNA(Tyr) ligase (AMP-forming) (MNXR39679_i), EC 6.1.1.1
   H(+) + diphosphate(3-) + AMP + L-tyrosyl-tRNA(Tyr) <-> ATP + L-tyrosine zwitterion + tRNA(Tyr)  (intracellular)
   Genes: BURPS1106A_3406 or MetaCyc_GHVF_3406_MONOMER
   KEGG R02918

25. L-proline:tRNA(Pro) ligase (AMP-forming) (MNXR39691_i), EC 6.1.1.15
   H(+) + diphosphate(3-) + AMP + L-prolyl-tRNA(Pro) <-> L-proline + ATP + tRNA(Pro)  (intracellular)
   Genes: BURPS1106A_3520 or MetaCyc_GHVF_365_MONOMER or MetaCyc_GHVF_916_MONOMER or MetaCyc_GHVF_3520_MONOMER
   KEGG R03661

26. 10-Formyltetrahydrofolate:L-methionyl-tRNA N-formyltransferase (MNXR55425_i), EC 2.1.2.9
   (6S)-5,6,7,8-tetrahydrofolate + N-formylmethionyl-tRNA(fMet) <-> 10-formyltetrahydrofolate(2-) + Met-tRNA(Met)  (intracellular)
   Genes: BURPS1106A_0160 or BURPS1106A_2277
   KEGG R03940

Genes: BURPS1106A_A2255, MetaCyc_GHVF_6338_MONOMER, BURPS1106A_0160, BURPS1106A_2277, BURPS1106A_2541, MetaCyc_GHVF_2540_MONOMER, BURPS1106A_0971, BURPS1106A_A1783, MetaCyc_GHVF_5866_MONOMER, MetaCyc_GHVF_970_MONOMER, BURPS1106A_2227, MetaCyc_GHVF_2227_MONOMER, BURPS1106A_1739, BURPS1106A_1740, MetaCyc_GHVF_1740_MONOMER, MetaCyc_GHVF_1741_MONOMER, BURPS1106A_0430, MetaCyc_GHVF_429_MONOMER, BURPS1106A_1655, MetaCyc_GHVF_1656_MONOMER, BURPS1106A_2596, MetaCyc_GHVF_2595_MONOMER, BURPS1106A_0716, BURPS1106A_0717, MetaCyc_GHVF_715_MONOMER, MetaCyc_GHVF_716_MONOMER, BURPS1106A_0691, MetaCyc_GHVF_690_MONOMER, BURPS1106A_3038, MetaCyc_GHVF_3038_MONOMER, BURPS1106A_1057, MetaCyc_GHVF_1056_MONOMER, BURPS1106A_1691, MetaCyc_GHVF_1692_MONOMER, BURPS1106A_1660, BURPS1106A_A1785, MetaCyc_GHVF_1661_MONOMER, BURPS1106A_2645, MetaCyc_GHVF_2645_MONOMER, BURPS1106A_3450, BURPS1106A_A1134, MetaCyc_GHVF_5218_MONOMER, MetaCyc_GHVF_3450_MONOMER, BURPS1106A_1735, MetaCyc_GHVF_1736_MONOMER, BURPS1106A_2621, BURPS1106A_A2528, MetaCyc_GHVF_6610_MONOMER, MetaCyc_GHVF_2620_MONOMER, BURPS1106A_3406, MetaCyc_GHVF_3406_MONOMER, BURPS1106A_3520, MetaCyc_GHVF_365_MONOMER, MetaCyc_GHVF_916_MONOMER, MetaCyc_GHVF_3520_MONOMER, BURPS1106A_0182, BURPS1106A_0183, BURPS1106A_0184, MetaCyc_GHVF_182_MONOMER, MetaCyc_GHVF_183_MONOMER, MetaCyc_GHVF_184_MONOMER